Propanoate metabolism in Treponema pallidum subsp. pallidum str. Mexico A
Subsystem of Path2Models BMID000000142301, a genome-scale metabolic model of Treponema pallidum subsp. pallidum str. Mexico A. It holds 2 reactions and 2 genes.
The model assigns no subsystems; reactions are grouped by the KEGG pathway of their KEGG reaction, so a group may be only a fragment of its pathway. Arrows are two-way because the pipeline did not curate directions.

reaction | equation | compartment | EC | gene rule | PMID
ATP:propanoate phosphotransferase | ATP + propionate <=> propanoyl phosphate + ADP | intracellular | 2.7.2.1, 2.7.2.15 | TPAMA_0476 | -
propanoyl-CoA:phosphate propanoyltransferase | CoA + propanoyl phosphate <=> propionyl-CoA(4-) + phosphate | intracellular | 2.3.1.8, 2.3.1.n10 | TPAMA_0094 | -